# Cardiolipin Biosynthesis CL(a-13:0/a-25:0/18:2(9Z,11Z)/i-21:0) (SMP0044949, PW045853)

Organism: Homo sapiens
Category: Disease

## Summary
Cardiolipin (CL) is an important component of the inner mitochondrial membrane where it constitutes about 20% of the total lipid composition. It is essential for the optimal function of numerous enzymes that are involved in mitochondrial energy metabolism. (Wikipedia) Cardiolipin biosynthesis occurs mainly in the mitochondria, but there also exists an alternative synthesis route for CDP-diacylglycerol that takes place in the endoplasmic reticulum. This second route may supplement this pathway. All membrane-localized enzymes are coloured dark green in the image. First, dihydroxyacetone phosphate (or glycerone phosphate) from glycolysis is used by the cytosolic enzyme glycerol-3-phosphate dehydrogenase [NAD(+)] to synthesize sn-glycerol 3-phosphate. Second, the mitochondrial outer membrane enzyme glycerol-3-phosphate acyltransferase esterifies an acyl-group to the sn-1 position of sn-glycerol 3-phosphate to form 1-acyl-sn-glycerol 3-phosphate (lysophosphatidic acid or LPA). Third, the enzyme 1-acyl-sn-glycerol-3-phosphate acyltransferase converts LPA into phosphatidic acid (PA or 1,2-diacyl-sn-glycerol 3-phosphate) by esterifying an acyl-group to the sn-2 position of the glycerol backbone. PA is then transferred to the inner mitochondrial membrane to continue cardiolipin synthesis. Fourth, magnesium-dependent phosphatidate cytidylyltransferase catalyzes the conversion of PA into CDP-diacylglycerol. Fifth, CDP-diacylglycerol--glycerol-3-phosphate 3-phosphatidyltransferase synthesizes phosphatidylglycerophosphate (PGP). Sixth, phosphatidylglycerophosphatase and protein-tyrosine phosphatase dephosphorylates PGP to form phosphatidylglycerol (PG). Last, cardiolipin synthase catalyzes the synthesis of cardiolipin by transferring a phosphatidyl group from a second CDP-diacylglycerol to PG. It requires a divalent metal cation cofactor. Newly synthesized cardiolipins undergo remodeling, a process carried out by the enzyme tafazzin. A mutated tafazzin gene disrupts this post-synthetic remodeling and causes Barth syndrome (BTHS), an X-linked human disease (PMID: 16973164). BTHS patients seem to lack acyl specificity and consequently, many potential cardiolipin species can exist (PMID: 16226238).

## Reactions
1. NADH + Dihydroxyacetone phosphate + Hydrogen Ion => NAD + Glycerol 3-phosphate; enzyme: Glycerol-3-phosphate dehydrogenase [NAD(+)], cytoplasmic (GPD1)
2. Anteisotridecanoyl-CoA + Glycerol 3-phosphate => Coenzyme A + LPA(a-13:0/0:0); enzyme: Glycerol-3-phosphate acyltransferase 1, mitochondrial (GPAM)
3. Anteisopentacosanoyl-CoA + LPA(a-13:0/0:0) => Coenzyme A + PA(a-13:0/a-25:0); enzyme: 1-acyl-sn-glycerol-3-phosphate acyltransferase epsilon (AGPAT5)
4. Cytidine triphosphate + PA(a-13:0/a-25:0) => CDP-DG(a-13:0/a-25:0) + Pyrophosphate; enzyme: Phosphatidate cytidylyltransferase 2 (CDS2); EC 2.7.7.41
5. CDP-DG(a-13:0/a-25:0) + Glycerol 3-phosphate => PGP(a-13:0/a-25:0) + Cytidine monophosphate; enzyme: CDP-diacylglycerol--glycerol-3-phosphate 3-phosphatidyltransferase, mitochondrial (PGS1); EC 2.7.8.5
6. PGP(a-13:0/a-25:0) + Water => PG(a-13:0/a-25:0) + Phosphate; enzyme: Phosphatidylglycerophosphatase and protein-tyrosine phosphatase 1 (PTPMT1)
7. PG(a-13:0/a-25:0) + CDP-DG(18:2(9Z,11Z)/i-21:0) => Cytidine monophosphate + CL(a-13:0/a-25:0/18:2(9Z,11Z)/i-21:0); enzyme: Cardiolipin synthase (CRLS1)

## Linked pathways
Glycolysis via Dihydroxyacetone phosphate

## Proteins
Phosphatidate cytidylyltransferase 2 (CDS2, O95674); Cardiolipin synthase (CRLS1, Q9UJA2); CDP-diacylglycerol--glycerol-3-phosphate 3-phosphatidyltransferase, mitochondrial (PGS1, Q32NB8); Glycerol-3-phosphate acyltransferase 1, mitochondrial (GPAM, Q9HCL2); Glycerol-3-phosphate dehydrogenase [NAD(+)], cytoplasmic (GPD1, P21695); Phosphatidylglycerophosphatase and protein-tyrosine phosphatase 1 (PTPMT1, Q8WUK0); 1-acyl-sn-glycerol-3-phosphate acyltransferase epsilon (AGPAT5, Q9NUQ2)

## Metabolites
Anteisopentacosanoyl-CoA; Anteisotridecanoyl-CoA; CDP-DG(18:2(9Z,11Z)/i-21:0); CDP-DG(a-13:0/a-25:0); CL(a-13:0/a-25:0/18:2(9Z,11Z)/i-21:0); Coenzyme A; Cytidine monophosphate; Cytidine triphosphate; Dihydroxyacetone phosphate; Glycerol 3-phosphate; Hydrogen Ion; LPA(a-13:0/0:0); NAD; NADH; PA(a-13:0/a-25:0); PG(a-13:0/a-25:0); PGP(a-13:0/a-25:0); Phosphate; Pyrophosphate; Water

## References
PMID 16678169, PMID 21173190, PMID 22409430, PMID 18238778, PMID 16460752, PMID 24549054, PMID 7772607, PMID 14702039, PMID 17974005